Nucleotide interconversion in Sutterella wadsworthensis 3 1 45B
Subsystem of AGORA2 Sutterella wadsworthensis 3 1 45B, a genome-scale metabolic model of Sutterella wadsworthensis 3 1 45B, version 2.01. It holds 59 reactions and 26 genes.

1. Adenylate Kinase (ADK1), EC 2.7.4.3
   AMP + ATP <-> 2 ADP  (cytosol)
   Genes: 742821.3.1648_17.peg

2. adenylate kinase (Inorganic triphosphate) (ADK2), EC 2.7.4.3
   AMP + triphosphate(5-) <-> ADP + Diphosphate  (cytosol)
   Genes: 742821.3.peg.1648

3. Adentylate Kinase (GTP) (ADK3), EC 2.7.4.10, 2.7.4.4
   AMP + GTP <-> ADP + GDP  (cytosol)
   Genes: 742821.3.1648_17.peg

4. Adenylate Cyclase (ADNCYC), EC 4.6.1.1
   ATP -> 3,5-cyclic AMP(1-) + Diphosphate  (cytosol)
   Genes: 742821.3.peg.969

5. ADPribose Diphosphatase (ADPRDP), EC 3.6.1.13
   ADPribose + Water -> AMP + 2 proton + alpha-D-Ribose 5-phosphate  (cytosol)
   Genes: 742821.3.peg.1022

6. Ap4A hydrolase (AP4AH), EC 3.6.1.41
   P(1),P(4)-bis(5-adenosyl) tetraphosphate(4-) + Water -> 2 ADP + 2 proton  (cytosol)
   Genes: 742821.3.peg.439

7. 3, 5-Bisphosphate Nucleotidase (BPNT), EC 3.1.3.7, 3.1.3.97
   Water + adenosine 3,5-bismonophosphate(4-) -> AMP + hydrogenphosphate  (cytosol)

8. Cytidylate Kinase (CMP) (CYTK1), EC 2.7.4.14, 2.7.4.25
   ATP + CMP <-> ADP + CDP  (cytosol)
   Genes: 742821.3.peg.2245

9. adenylate kinase (CTP) (ADK5)
   AMP + CTP <-> ADP + CDP  (cytosol)
   Genes: 742821.3.1648_17.peg

10. Nucleoside-Diphosphate Kinase (ATP:CDP) (NDPK3), EC 2.7.4.6
   ATP + CDP <-> ADP + CTP  (cytosol)
   Genes: 742821.3.peg.1149

11. ribonucleoside-triphosphate reductase (CTP) (RNTR3), EC 1.17.4.2
   CTP + Reduced thioredoxin -> dCTP + Water + Oxidized thioredoxin  (cytosol)
   Genes: 742821.3.peg.1561 or 742821.3.peg.2542

12. adenylate kinase (dCTP) (ADK8)
   AMP + dCTP <-> ADP + dCDP  (cytosol)
   Genes: 742821.3.1648_17.peg

13. Cytidylate Kinase (dCMP) (CYTK2), EC 2.7.4.13, 2.7.4.14, 2.7.4.25
   ATP + dCMP <-> ADP + dCDP  (cytosol)
   Genes: 742821.3.peg.2245

14. Nucleoside-Diphosphate Kinase (ATP:dCDP) (NDPK7), EC 2.7.4.6
   ATP + dCDP <-> ADP + dCTP  (cytosol)
   Genes: 742821.3.peg.1149

15. Ribonucleoside-Diphosphate Reductase (CDP) (RNDR3), EC 1.17.4.1
   CDP + Reduced thioredoxin -> dCDP + Water + Oxidized thioredoxin  (cytosol)
   Genes: 742821.3.peg.1726 and 742821.3.peg.1727

16. Deoxyguanylate Kinase (dGMP:ATP) (DGK1), EC 2.7.4.12, 2.7.4.13, 2.7.4.8
   ATP + dGMP <-> ADP + dGDP  (cytosol)
   Genes: 742821.3.peg.1956

17. adenylate kinase (dGTP) (ADK9)
   AMP + dGTP <-> ADP + dGDP  (cytosol)
   Genes: 742821.3.1648_17.peg

18. Nucleoside-Diphosphate Kinase (ATP:dGDP) (NDPK5), EC 2.7.4.6
   ATP + dGDP <-> ADP + dGTP  (cytosol)
   Genes: 742821.3.peg.1149

19. Inosine hydrolase (INSH), EC 3.2.2.8
   Water + Inosine -> Hypoxanthine + D-ribose  (cytosol)
   Genes: 742821.3.peg.707

20. Nucleoside-Diphosphate Kinase (ATP:GDP) (NDPK1), EC 2.7.4.6
   ATP + GDP <-> ADP + GTP  (cytosol)
   Genes: 742821.3.peg.1149

21. Nucleoside-Diphosphate Kinase (ATP:UDP) (NDPK2), EC 2.7.4.6
   ATP + UDP <-> ADP + UTP  (cytosol)
   Genes: 742821.3.1149_16.peg

22. CTP Synthase (NH3) (CTPS1), EC 6.3.4.2
   ATP + Ammonium + UTP -> ADP + CTP + 2 proton + hydrogenphosphate  (cytosol)
   Genes: 742821.3.peg.2042

23. ribonucleoside-triphosphate reductase (UTP) (RNTR4), EC 1.17.4.2
   Reduced thioredoxin + UTP -> dUTP + Water + Oxidized thioredoxin  (cytosol)
   Genes: 742821.3.peg.1561 or 742821.3.peg.2542

24. adenylate kinase (dUTP) (ADK11)
   AMP + dUTP <-> ADP + dUDP  (cytosol)
   Genes: 742821.3.1648_17.peg

25. Nucleoside-Diphosphate Kinase (ATP:dUDP) (NDPK6), EC 2.7.4.6
   ATP + dUDP <-> ADP + dUTP  (cytosol)
   Genes: 742821.3.peg.1149

26. ATP:dUMP Phosphotransferase (URIDK3), EC 3.2.1.18
   ATP + dUMP <-> ADP + dUDP  (cytosol)
   Genes: 742821.3.peg.587

27. Uridine triphosphate:AMP phosphotransferase (UTPATPT), EC 2.7.4.10
   AMP + UTP <-> ADP + UDP  (cytosol)
   Genes: 742821.3.1648_17.peg

28. 5-Nucleotidase (dAMP) (NTD6), EC 3.1.3.5, 3.1.3.89
   dAMP(2-) + Water -> 2-deoxyadenosine + hydrogenphosphate  (cytosol)
   Genes: 742821.3.peg.281

29. Deoxyadenosine Deaminase (DADA), EC 3.5.4.4
   2-deoxyadenosine + Water + proton -> Deoxyinosine + Ammonium  (cytosol)
   Genes: 742821.3.peg.1665

30. 5-Nucleotidase (AMP) (NTD7), EC 3.1.3.5
   AMP + Water -> Adenosine + hydrogenphosphate  (cytosol)
   Genes: 742821.3.peg.281

31. 5-Nucleotidase (dGMP) (NTD8), EC 3.1.3.5, 3.1.3.89
   dGMP + Water -> Deoxyguanosine + hydrogenphosphate  (cytosol)
   Genes: 742821.3.peg.281

32. guanosine-3,5-bis(diphosphate) 3-diphosphatase (PPGPPDP), EC 3.1.7.2
   Water + Guanosine 3,5-bis(diphosphate) -> GDP + Diphosphate  (cytosol)
   Genes: 742821.3.peg.1958

33. Ribonucleoside-Diphosphate Reductase (ADP) (RNDR1), EC 1.17.4.1
   ADP + Reduced thioredoxin -> dADP + Water + Oxidized thioredoxin  (cytosol)
   Genes: 742821.3.peg.1726 and 742821.3.peg.1727

34. adenylate kinase (dATP) (ADK7)
   AMP + dATP <-> ADP + dADP  (cytosol)
   Genes: 742821.3.1648_17.peg

35. guanylate kinase (GMPdATP) (GK2), EC 2.7.4.8
   dATP + GMP <-> dADP + GDP  (cytosol)
   Genes: 742821.3.peg.1956

36. Nucleoside-Diphosphate Kinase (ATP:dADP) (NDPK8), EC 2.7.4.6
   ATP + dADP <-> ADP + dATP  (cytosol)
   Genes: 742821.3.peg.1149

37. ATP:AMP Phosphotransferase Ec:2.7.4.11 (r0345)
   ATP + dAMP(2-) <-> ADP + dADP  (cytosol)
   Genes: 742821.3.peg.1648

38. Ribonucleoside-Diphosphate Reductase (GDP) (RNDR2), EC 1.17.4.1
   GDP + Reduced thioredoxin -> dGDP + Water + Oxidized thioredoxin  (cytosol)
   Genes: 742821.3.peg.1726 and 742821.3.peg.1727

39. Ribonucleoside-Diphosphate Reductase (UDP) (RNDR4), EC 1.17.4.1
   Reduced thioredoxin + UDP -> dUDP + Water + Oxidized thioredoxin  (cytosol)
   Genes: 742821.3.peg.1726 and 742821.3.peg.1727

40. ribonucleoside-triphosphate reductase (ATP) (RNTR1), EC 1.17.4.2
   ATP + Reduced thioredoxin -> dATP + Water + Oxidized thioredoxin  (cytosol)
   Genes: 742821.3.peg.1561 or 742821.3.peg.2542

41. ribonucleoside-triphosphate reductase (GTP) (RNTR2), EC 1.17.4.2
   GTP + Reduced thioredoxin -> dGTP + Water + Oxidized thioredoxin  (cytosol)
   Genes: 742821.3.peg.1561 or 742821.3.peg.2542

42. Sulfate Adenylyltransferase (SADT), EC 2.7.7.4
   ATP + proton + sulfate -> 5-adenylyl sulfate(2-) + Diphosphate  (cytosol)
   Genes: 742821.3.369_11.peg

43. Thymidylate Synthase (TMDS), EC 2.1.1.45
   dUMP + 5,10-Methylenetetrahydrofolate -> 7,8-Dihydrofolate + dTMP  (cytosol)
   Genes: 742821.3.1033_20.peg

44. DTMP Kinase (DTMPK), EC 2.7.4.12, 2.7.4.13, 2.7.4.9
   ATP + dTMP -> ADP + dTDP  (cytosol)
   Genes: 742821.3.peg.685

45. adenylate kinase (dTTP) (ADK10)
   AMP + dTTP <-> ADP + dTDP  (cytosol)
   Genes: 742821.3.1648_17.peg

46. Nucleoside-Diphosphate Kinase (ATP:dTDP) (NDPK4), EC 2.7.4.6
   ATP + dTDP <-> ADP + dTTP  (cytosol)
   Genes: 742821.3.peg.1149

47. Nucleoside triphosphate pyrophosphorylase (dttp) (NTPP7), EC 3.6.1.19
   dTTP + Water -> dTMP + proton + Diphosphate  (cytosol)

48. UMP Kinase (UMPK), EC 2.7.4.14, 2.7.4.22, 2.7.4.4
   ATP + UMP <-> ADP + UDP  (cytosol)
   Genes: 742821.3.peg.587

49. Adenylosuccinate Synthase (ADSS), EC 6.3.4.4
   L-aspartate + GTP + IMP -> N6-(1,2-Dicarboxyethyl)-AMP + GDP + 2 proton + hydrogenphosphate  (cytosol)
   Genes: 742821.3.1130.peg

50. ITPcytidine 5-phosphotransferase (CYTDK3), EC 2.7.4.14
   Cytidine + ITP(3-) -> CMP + proton + IDP(3-)  (cytosol)
   Genes: 742821.3.peg.2245

51. Nucleoside-Diphosphate Kinase (ATP:IDP) (NDPK9), EC 2.7.4.6
   ATP + IDP(3-) <-> ADP + ITP(3-)  (cytosol)
   Genes: 742821.3.peg.1149

52. Guanylate Kinase (GMP:ATP) (GK1), EC 2.7.4.8
   ATP + GMP <-> ADP + GDP  (cytosol)
   Genes: 742821.3.peg.1956

53. GMP Reductase (GMPR), EC 1.7.1.7
   GMP + 2 proton + Nicotinamide adenine dinucleotide phosphate - reduced -> IMP + Nicotinamide adenine dinucleotide phosphate + Ammonium  (cytosol)
   Genes: 742821.3.1889.peg

54. IMP Dehydrogenase (IMPD), EC 1.1.1.205
   Water + IMP + Nicotinamide adenine dinucleotide -> proton + Nicotinamide adenine dinucleotide - reduced + Xanthosine 5-phosphate  (cytosol)
   Genes: 742821.3.1566_19.peg

55. GMP Synthase (GMPS2), EC 6.3.5.2
   ATP + L-glutamine + Water + Xanthosine 5-phosphate -> AMP + L-glutamate + GMP + 2 proton + Diphosphate  (cytosol)
   Genes: 742821.3.1565_17.peg

56. 5-Nucleotidase (GMP) (NTD9), EC 3.1.3.5
   GMP + Water -> Guanosine + hydrogenphosphate  (cytosol)
   Genes: 742821.3.peg.281

57. Guanosine ribohydrolase (GNNUC), EC 3.2.2.1
   Guanosine + Water -> Guanine + D-ribose  (cytosol)
   Genes: 742821.3.peg.707

58. 5-Nucleotidase (XMP) (NTD10), EC 3.1.3.5
   Water + Xanthosine 5-phosphate -> hydrogenphosphate + xanthosine  (cytosol)
   Genes: 742821.3.peg.281

59. Xanthosine hydrolase (XTSNH), EC 3.2.2.8
   Water + xanthosine -> D-ribose + Xanthine  (cytosol)
   Genes: 742821.3.peg.707

Genes: 742821.3.1648_17.peg, 742821.3.peg.1648, 742821.3.peg.969, 742821.3.peg.1022, 742821.3.1130.peg, 742821.3.peg.439, 742821.3.peg.2042, 742821.3.peg.2245, 742821.3.peg.1665, 742821.3.peg.1956, 742821.3.peg.685, 742821.3.1889.peg, 742821.3.1565_17.peg, 742821.3.peg.707, 742821.3.1566_19.peg, 742821.3.peg.1149, 742821.3.1149_16.peg, 742821.3.peg.281, 742821.3.peg.1958, 742821.3.peg.1726, 742821.3.peg.1727, 742821.3.peg.1561, 742821.3.peg.2542, 742821.3.369_11.peg, 742821.3.1033_20.peg, 742821.3.peg.587